De Novo Triacylglycerol Biosynthesis TG(a-25:0/19:0/i-16:0) (PW164804)

Organism: Bos taurus
Category: Metabolic
Propagated by homology from PW039892

Reactions among these elements
1. Dihydroxyacetone phosphate + NADH => Glycerol 3-phosphate + NAD; enzyme: Glycerol-3-phosphate dehydrogenase [NAD(+)], cytoplasmic (GPD1)
2. Anteisopentacosanoyl-CoA + Glycerol 3-phosphate => Coenzyme A + LysoPA(a-25:0/0:0); enzyme: Glycerol-3-phosphate acyltransferase (GNPAT)
3. LysoPA(a-25:0/0:0) + Nonadecanoyl-CoA => Coenzyme A + PA(a-25:0/19:0); enzyme: 1-Acyl-sn-glycerol-3-phosphate acyltransferase
4. PA(a-25:0/19:0) + Water => DG(a-25:0/19:0/0:0) + Phosphate; enzyme: Phosphatidate phosphatase
5. DG(a-25:0/19:0/0:0) + Isohexadecanoyl-CoA => TG(a-25:0/19:0/i-16:0) + Coenzyme A; enzyme: Diacylglycerol O-acyltransferase

Proteins
Glycerol-3-phosphate dehydrogenase [NAD(+)], cytoplasmic (GPD1, Q5EA88)

Metabolites
Anteisopentacosanoyl-CoA; Coenzyme A; DG(a-25:0/19:0/0:0); Dihydroxyacetone phosphate; Glycerol 3-phosphate; Hydrogen Ion; Isohexadecanoyl-CoA; LysoPA(a-25:0/0:0); NAD; NADH; Nonadecanoyl-CoA; PA(a-25:0/19:0); Phosphate; TG(a-25:0/19:0/i-16:0); Water

Summary
A triglyceride (TG, triacylglycerol, TAG, or triacylglyceride) is an ester derived from glycerol and three fatty acids. Triglycerides are the main constituents of body fat in humans and other animals, as well as vegetable fat. They are also present in the blood to enable the bidirectional transference of adipose fat and blood glucose from the liver, and are a major component of human skin oils. (Wikipedia) De novo biosynthesis of triglycerides is also known as the phosphatidic acid pathway, and it is mainly associated with the liver and adipose tissue. All membrane-localized enzymes are coloured dark green in the image. First, dihydroxyacetone phosphate (or glycerone phosphate) from glycolysis is used by the cytosolic enzyme glycerol-3-phosphate dehydrogenase [NAD(+)] to synthesize sn-glycerol 3-phosphate. Second, the mitochondrial outer membrane enzyme glycerol-3-phosphate acyltransferase esterifies an acyl-group to the sn-1 position of sn-glycerol 3-phosphate to form 1-acyl-sn-glycerol 3-phosphate (lysophosphatidic acid or LPA). The next three steps are localized to the endoplasmic reticulum membrane. The enzyme 1-acyl-sn-glycerol-3-phosphate acyltransferase converts LPA into phosphatidic acid (1,2-diacyl-sn-glycerol 3-phosphate) by esterifying an acyl-group to the sn-2 position of the glycerol backbone. Next, magnesium-dependent phosphatidate phosphatase catalyzes the conversion of phosphatidic acid into diacylglycerol. Last, the enzyme diacylglycerol O-acyltransferase synthesizes triacylglycerol from diacylglycerol and a fatty acyl-CoA.